Biosynthesis of various plant secondary metabolites - Acidovorax carolinensis P4
KEGG pathway acip00999
Organism: Acidovorax carolinensis P4 (Prokaryotes > Bacteria > Betaproteobacteria > Acidovorax)
Projected from a reference pathway through KEGG orthologs, so not all of it need apply to this organism.
Only part of this genome's gene assignments is listed here.
Class: Metabolism > Biosynthesis of other secondary metabolites

Reactions:
- L-Methionine => S-Adenosyl-L-methionine. Orthophosphate + Diphosphate + S-Adenosyl-L-methionine <=> ATP + L-Methionine + H2O (R00177, EC 2.5.1.6). Catalysed by S-adenosylmethionine synthetase: CBP36_15875.
